Lactobacillus plantarum strain Nizo1837 (Tjmoutinho/Lactobacillus): Drug metabolism - cytochrome P450
Organism: Lactiplantibacillus plantarum
3 reactions and 5 genes.
The model file names no subsystems; reactions are grouped by the subsystem or pathway that their identifiers have in BiGG, VMH, KEGG or MetaCyc, so a group may be only a fragment of its pathway.

- NAD + 4-Hydroxy-5-phenyltetrahydro-1,3-oxazin-2-one ⇌ NADH + H+ + 5-Phenyl-1,3-oxazinane-2,4-dione in the cytosol. 4-hydroxy-5-phenyltetrahydro-1,3-oxazin-2-one:NAD+ oxidoreductase (EC 1.1.1.1), encoded by 1590_._264_._peg_._1595 or 1590_._264_._peg_._2109 or 1590_._264_._peg_._2267 or 1590_._264_._peg_._408 or 1590_._264_._peg_._737.
- NADH + H+ + Aldophosphamide ⇌ NAD + Alcophosphamide in the cytosol. alcophosphamide:NAD+ oxidoreductase (EC 1.1.1.1), encoded by 1590_._264_._peg_._1595 or 1590_._264_._peg_._2109 or 1590_._264_._peg_._2267 or 1590_._264_._peg_._408 or 1590_._264_._peg_._737.
- NAD + 2-Phenyl-1,3-propanediol monocarbamate ⇌ NADH + H+ + 3-Carbamoyl-2-phenylpropionaldehyde in the cytosol. 2-phenyl-1,3-propanediol monocarbamate:NAD+ oxidoreductase (EC 1.1.1.1), encoded by 1590_._264_._peg_._1595 or 1590_._264_._peg_._2109 or 1590_._264_._peg_._2267 or 1590_._264_._peg_._408 or 1590_._264_._peg_._737.

Genes: 1590_._264_._peg_._1595, 1590_._264_._peg_._2109, 1590_._264_._peg_._2267, 1590_._264_._peg_._408, 1590_._264_._peg_._737